One subsystem of AGORA2 Streptococcus parasanguinis ATCC 15912, a genome-scale metabolic model of Streptococcus parasanguinis ATCC 15912, version 2.01: 5 reactions and 11 genes.

1. S-Alkyl-L-cysteine S-oxide alkyl-sulfenate-lyase
   S-Alkyl-L-cysteine S-oxide <=> 2-aminoacrylic acid + Alkyl sulfenate  (cytosol)
   Genes: HMPREF0833_RS03965 or HMPREF0833_RS03965

2. 2-mercaptoethanesulfonate,acetoacetate:NADP+ oxidoreductase
   Acetoacetate + Coenzyme M + NADP+ <=> CO2 + NADPH + 2-(2-Oxopropylthio)ethanesulfonate  (cytosol)
   Genes: trxB

3. S-Methyl-3-phospho-1-thio-D-glycerate phosphohydrolase
   H2O + S-Methyl-3-phospho-1-thio-D-glycerate <=> H+ + S-Methyl-1-thio-D-glycerate + phosphate  (cytosol)
   Genes: HMPREF0833_RS07125 or HMPREF0833_RS06600 or HMPREF0833_RS07125 or HMPREF0833_RS06600

4. Thioredoxin reductase (EC 1.8.1.9)
   H+ + NADPH + Oxidized thioredoxin <=> NADP+ + Reduced thioredoxin  (cytosol)
   Genes: HMPREF0833_RS01240 or HMPREF0833_RS06455 or HMPREF0833_RS04995 or trxB or HMPREF0833_RS06510
   MetaNetX MNXR84310

5. Thiosulfate thiol sulfurtransferase
   2 Reduced glutathione + thiosulfate(2-) <=> Oxidized glutathione + Hydrogen sulfide + Sulfite  (cytosol)
   Genes: HMPREF0833_RS02280 or HMPREF0833_RS02285 or HMPREF0833_RS09660 or HMPREF0833_RS02285
   MetaNetX MNXR84885

Genes: HMPREF0833_RS03965, trxB, HMPREF0833_RS07125, HMPREF0833_RS06600, HMPREF0833_RS01240, HMPREF0833_RS06455, HMPREF0833_RS04995, HMPREF0833_RS06510, HMPREF0833_RS02280, HMPREF0833_RS02285, HMPREF0833_RS09660

Subsystem: Sulfur metabolism